One subsystem of Path2Models BMID000000140254, a genome-scale metabolic model of Halobacterium salinarum (strain ATCC 700922 / JCM 11081 / NRC-1): 3 reactions and 3 genes.
The model assigns no subsystems; reactions are grouped by the KEGG pathway of their KEGG reaction, so a group may be only a fragment of its pathway. Arrows are two-way because the pipeline did not curate directions.

reaction | equation | compartment | EC | gene rule | PMID
R07899 | CoA + OPC4-3-ketoacyl-CoA <-> acetyl-CoA(4-) + jasmonoyl-CoA | intracellular | 2.3.1.16 | VNG_RS02675 [VNG0678G] or VNG_RS03625 [VNG0931G] or VNG_RS07980 [VNG2063G] | -
R07895 | CoA + OPC6-3-ketoacyl-CoA <-> acetyl-CoA(4-) + OPC4-CoA | intracellular | 2.3.1.16 | VNG_RS02675 [VNG0678G] or VNG_RS03625 [VNG0931G] or VNG_RS07980 [VNG2063G] | -
R07891 | CoA + OPC8-3-ketoacyl-CoA <-> acetyl-CoA(4-) + OPC6-CoA | intracellular | 2.3.1.16 | VNG_RS02675 [VNG0678G] or VNG_RS03625 [VNG0931G] or VNG_RS07980 [VNG2063G] | -

Genes: VNG_RS02675, VNG_RS03625, VNG_RS07980

Subsystem: alpha-Linolenic acid metabolism